One subsystem of AGORA2 Escherichia coli 174900, a genome-scale metabolic model of Escherichia coli 174900, version 2.01: 26 reactions and 33 genes.

1. 1,4-beta-D-Glucan glucohydrolase, EC 3.2.1.21
   cellobiose + Water -> 2 D-glucose  (cytosol)
   Genes: WP_000871517.1

2. beta-glucosidase (methyl-alpha-D-glucoside), EC 3.2.1.21
   Water + alpha-Methyl-D-glucoside <-> D-glucose + methanol  (cytosol)
   Genes: WP_000871517.1

3. beta-glucosidase, EC 3.2.1.21
   Water + beta-Methylglucoside <-> D-glucose + methanol  (cytosol)
   Genes: WP_000871517.1

4. Maltose phosphorylase, EC 2.4.1.8
   Maltose + hydrogenphosphate <-> beta D-Glucose 1-phosphate + D-glucose  (cytosol)
   Genes: EC174900_RS08665 and EC174900_RS08665

5. alpha,alpha-Trehalose:orthophosphate beta-D-glucosyltransferase, EC 2.4.1.64
   hydrogenphosphate + Trehalose <-> beta D-Glucose 1-phosphate + D-glucose  (cytosol)
   Genes: EC174900_RS08665 and EC174900_RS08665

6. Sucrose:sucrose 1F-beta-D-fructosyltransferase
   2 Sucrose <-> 1F-beta-D-Fructosylsucrose + D-glucose  (cytosol)
   Genes: EC174900_RS06185 or WP_001297200.1

7. beta-glucoside kinase, cellobiose kinase
   ATP + cellobiose -> 6-Phospho-beta-D-glucosyl-(1,4)-D-glucose + ADP + proton  (cytosol)
   Genes: WP_001116554.1 or EC174900_RS07295

8. glycogen synthase (ADPGlc), EC 2.4.1.21
   ADP alpha-D-glucoside(2-) -> ADP + Glycogen + proton  (cytosol)
   Genes: EC174900_RS19825

9. glycogen phosphorylase
   Glycogen + hydrogenphosphate -> D-Glucose 1-phosphate  (cytosol)
   Genes: (EC174900_RS19755 or WP_000081909.1) or (WP_000993449.1 or EC174900_RS19820)

10. 3 phospho D glyceroyl phosphate alpha D glucose 1 phosphate 6 phosphotransferase
   3-Phospho-D-glyceroyl phosphate + D-Glucose 1-phosphate <-> 3-Phospho-D-glycerate + Alpha-D-Glucose 1,6-bisphosphate  (cytosol)
   Genes: EC174900_RS22435

11. Maltodextrin phosphorylase (maltopentaose), EC 2.4.1.1
   maltopentaose + hydrogenphosphate <-> D-Glucose 1-phosphate + Maltotetraose  (cytosol)
   Genes: EC174900_RS19755 or WP_000081909.1

12. Maltodextrin phosphorylase (maltohexaose), EC 2.4.1.1
   Maltohexaose + hydrogenphosphate <-> D-Glucose 1-phosphate + maltopentaose  (cytosol)
   Genes: EC174900_RS19755 or WP_000081909.1

13. Maltodextrin phosphorylase (maltoheptaose), EC 2.4.1.1
   maltoheptaose + hydrogenphosphate <-> D-Glucose 1-phosphate + Maltohexaose  (cytosol)
   Genes: WP_000081909.1 or EC174900_RS19755

14. Amylomaltase (maltohexaose), EC 2.4.1.25
   Maltose + Maltohexaose -> D-glucose + maltoheptaose  (cytosol)
   Genes: EC174900_RS19750

15. Amylomaltase (maltopentaose), EC 2.4.1.25
   Maltose + maltopentaose -> D-glucose + Maltohexaose  (cytosol)
   Genes: EC174900_RS19750

16. Amylomaltase (maltotetraose), EC 2.4.1.25
   Maltose + Maltotetraose -> D-glucose + maltopentaose  (cytosol)
   Genes: EC174900_RS19750

17. maltose-6-phosphate hydrolase, EC 3.2.1.122
   Water + Maltose 6-phosphate -> D-Glucose 6-phosphate + D-glucose  (cytosol)

18. alpha,alpha-trehalose-phosphate synthase (UDP-forming), EC 2.4.1.15
   D-Glucose 6-phosphate + UDPglucose -> proton + alpha,alpha-Trehalose 6-phosphate + UDP  (cytosol)
   Genes: EC174900_RS11750

19. trehalose-6-phosphate hydrolase, EC 3.2.1.93
   Water + alpha,alpha-Trehalose 6-phosphate -> D-Glucose 6-phosphate + D-glucose  (cytosol)
   Genes: EC174900_RS24250

20. trehalose-phosphatase, EC 3.1.3.12
   Water + alpha,alpha-Trehalose 6-phosphate -> hydrogenphosphate + Trehalose  (cytosol)
   Genes: WP_001295645.1 or EC174900_RS11755

21. maltose trehalose isomerase, EC 5.4.99.16
   Trehalose <-> Maltose  (cytosol)
   Genes: WP_000073247.1 or EC174900_RS17175

22. Amylomaltase (maltotriose), EC 2.4.1.25
   Maltose + maltotriose -> D-glucose + Maltotetraose  (cytosol)
   Genes: EC174900_RS19750

23. Alpha-Glucosidase, EC 3.2.1.20
   Water + Maltose -> 2 D-glucose  (cytosol)
   Genes: (WP_000380841.1 or WP_000695477.1) or EC174900_RS03485 or (WP_000648992.1 or EC174900_RS05040)

24. maltose O-acetyltransferase, EC 2.3.1.79
   Acetyl-CoA + Maltose <-> Acetyl-maltose + Coenzyme A  (cytosol)
   Genes: WP_000102564.1 or EC174900_RS03785

25. Alpha, Alpha-Trehalase, EC 3.2.1.28
   Water + Trehalose -> 2 D-glucose  (cytosol)
   Genes: (WP_000841709.1 or WP_000934218.1 or EC174900_RS07670) or EC174900_RS20305 or (EC174900_RS10125 or WP_000945878.1)

26. UDPglucose Pyrophosphohydrolase, EC 3.6.1.45, 3.6.1.8, 3.6.1.9
   Water + UDPglucose -> D-Glucose 1-phosphate + 2 proton + UMP  (cytosol)
   Genes: EC174900_RS03895

Genes: EC174900_RS19750, WP_000871517.1, WP_001116554.1, EC174900_RS07295, EC174900_RS22435, EC174900_RS19755, WP_000081909.1, WP_000993449.1, EC174900_RS19820, EC174900_RS19825, WP_000380841.1, WP_000695477.1, EC174900_RS03485, WP_000648992.1, EC174900_RS05040, WP_000102564.1, EC174900_RS03785, EC174900_RS08665, WP_000073247.1, EC174900_RS17175, EC174900_RS06185, WP_001297200.1, EC174900_RS24250, WP_001295645.1, EC174900_RS11755, EC174900_RS11750, WP_000841709.1, WP_000934218.1, EC174900_RS07670, EC174900_RS20305, EC174900_RS10125, WP_000945878.1, EC174900_RS03895

Subsystem: Starch and sucrose metabolism